# Cardiolipin Biosynthesis CL(8:0/13:0/23:0/23:0) (SMP0670951)

Organism: Rattus norvegicus
Category: Metabolite Pathway / Metabolic
Propagated by homology from SMP0228641

## Summary
Cardiolipin (CL) is an important component of the inner mitochondrial membrane where it constitutes about 20% of the total lipid composition. It is essential for the optimal function of numerous enzymes that are involved in mitochondrial energy metabolism (Wikipedia). Cardiolipin biosynthesis occurs mainly in the mitochondria, but there also exists an alternative synthesis route for CDP-diacylglycerol that takes place in the endoplasmic reticulum. This second route may supplement this pathway. All membrane-localized enzymes are coloured dark green in the image. First, dihydroxyacetone phosphate (or glycerone phosphate) from glycolysis is used by the cytosolic enzyme glycerol-3-phosphate dehydrogenase [NAD(+)] to synthesize sn-glycerol 3-phosphate. Second, the mitochondrial outer membrane enzyme glycerol-3-phosphate acyltransferase esterifies an acyl-group to the sn-1 position of sn-glycerol 3-phosphate to form 1-acyl-sn-glycerol 3-phosphate (lysophosphatidic acid or LPA). Third, the enzyme 1-acyl-sn-glycerol-3-phosphate acyltransferase converts LPA into phosphatidic acid (PA or 1,2-diacyl-sn-glycerol 3-phosphate) by esterifying an acyl-group to the sn-2 position of the glycerol backbone. PA is then transferred to the inner mitochondrial membrane to continue cardiolipin synthesis. Fourth, magnesium-dependent phosphatidate cytidylyltransferase catalyzes the conversion of PA into CDP-diacylglycerol. Fifth, CDP-diacylglycerol--glycerol-3-phosphate 3-phosphatidyltransferase synthesizes phosphatidylglycerophosphate (PGP). Sixth, phosphatidylglycerophosphatase and protein-tyrosine phosphatase dephosphorylates PGP to form phosphatidylglycerol (PG). Last, cardiolipin synthase catalyzes the synthesis of cardiolipin by transferring a phosphatidyl group from a second CDP-diacylglycerol to PG. It requires a divalent metal cation cofactor.

## References
PMID 15057822, PMID 22673903, PMID 15489334, PMID 15632090